Pathway: Biosynthesis of nucleotide sugars - Sulfurospirillum diekertiae JPD-1
KEGG pathway sulj01250
Organism: Sulfurospirillum diekertiae JPD-1 (Prokaryotes > Bacteria > Campylobacterota > Sulfurospirillum)
Genes are placed on KEGG's reference pathway by orthology. The organism may not use every step.
Class: Pathway map

[UDP-MurNAc biosynthesis, Fru-6P => UDP-MurNAc (module M00995, complete in this genome)]
1. D-Fructose 6-phosphate => D-Glucosamine 6-phosphate. L-Glutamine + D-Fructose 6-phosphate <=> L-Glutamate + D-Glucosamine 6-phosphate (R00768, EC 2.6.1.16). Catalysed by glutamine---fructose-6-phosphate transaminase (isomerizing): SJPD1_2131.
2. D-Glucosamine 6-phosphate => alpha-D-Glucosamine 1-phosphate. alpha-D-Glucosamine 1-phosphate <=> D-Glucosamine 6-phosphate (R02060, EC 5.4.2.10). Catalysed by phosphoglucosamine mutase: SJPD1_0110.
3. alpha-D-Glucosamine 1-phosphate => N-Acetyl-alpha-D-glucosamine 1-phosphate. Acetyl-CoA + alpha-D-Glucosamine 1-phosphate <=> CoA + N-Acetyl-alpha-D-glucosamine 1-phosphate (R05332, EC 2.3.1.157). Catalysed by bifunctional UDP-N-acetylglucosamine pyrophosphorylase / glucosamine-1-phosphate N-acetyltransferase: SJPD1_1390.
4. N-Acetyl-alpha-D-glucosamine 1-phosphate => UDP-N-acetyl-alpha-D-glucosamine. UTP + N-Acetyl-alpha-D-glucosamine 1-phosphate <=> Diphosphate + UDP-N-acetyl-alpha-D-glucosamine (R00416, EC 2.7.7.23). Catalysed by bifunctional UDP-N-acetylglucosamine pyrophosphorylase / glucosamine-1-phosphate N-acetyltransferase: SJPD1_1390.
5. UDP-N-acetyl-alpha-D-glucosamine => UDP-N-acetyl-3-(1-carboxyvinyl)-D-glucosamine. Phosphoenolpyruvate + UDP-N-acetyl-alpha-D-glucosamine <=> UDP-N-acetyl-3-(1-carboxyvinyl)-D-glucosamine + Orthophosphate (R00660, EC 2.5.1.7). Catalysed by UDP-N-acetylglucosamine 1-carboxyvinyltransferase: SJPD1_1634.
6. UDP-N-acetyl-3-(1-carboxyvinyl)-D-glucosamine => UDP-N-acetylmuramate. UDP-N-acetylmuramate + NAD+ <=> UDP-N-acetyl-3-(1-carboxyvinyl)-D-glucosamine + NADH + H+ (R03191, EC 1.3.1.98). Catalysed by UDP-N-acetylmuramate dehydrogenase: SJPD1_2813. Alternatively: UDP-N-acetylmuramate + NADP+ <=> UDP-N-acetyl-3-(1-carboxyvinyl)-D-glucosamine + NADPH + H+ (R03192, EC 1.3.1.98). Catalysed by UDP-N-acetylmuramate dehydrogenase: SJPD1_2813.

[CMP-Pse5Ac7Ac biosynthesis, UDP-GlcNAc => CMP-Pse5Ac7Ac (module M01007, complete in this genome)]
1. UDP-N-acetyl-alpha-D-glucosamine => UDP-2-acetamido-2,6-dideoxy-beta-L-arabino-hexos-4-ulose. UDP-N-acetyl-alpha-D-glucosamine <=> UDP-2-acetamido-2,6-dideoxy-beta-L-arabino-hexos-4-ulose + H2O (R09697, EC 4.2.1.115). Catalysed by UDP-N-acetylglucosamine 4,6-dehydratase: SJPD1_2792.
2. UDP-2-acetamido-2,6-dideoxy-beta-L-arabino-hexos-4-ulose => UDP-4-amino-4,6-dideoxy-N-acetyl-beta-L-altrosamine. UDP-4-amino-4,6-dideoxy-N-acetyl-beta-L-altrosamine + 2-Oxoglutarate <=> UDP-2-acetamido-2,6-dideoxy-beta-L-arabino-hexos-4-ulose + L-Glutamate (R09825, EC 2.6.1.92). Catalysed by UDP-4-amino-4,6-dideoxy-L-N-acetyl-beta-L-altrosamine transaminase: SJPD1_2793.
3. UDP-4-amino-4,6-dideoxy-N-acetyl-beta-L-altrosamine => UDP-2,4-bis(acetamido)-2,4,6-trideoxy-beta-L-altropyranose. UDP-4-amino-4,6-dideoxy-N-acetyl-beta-L-altrosamine + Acetyl-CoA <=> UDP-2,4-bis(acetamido)-2,4,6-trideoxy-beta-L-altropyranose + CoA (R09842, EC 2.3.1.202). Catalysed by UDP-4-amino-4,6-dideoxy-N-acetyl-beta-L-altrosamine N-acetyltransferase: SJPD1_2796.
4. UDP-2,4-bis(acetamido)-2,4,6-trideoxy-beta-L-altropyranose => 2,4-Bis(acetamido)-2,4,6-trideoxy-beta-L-altropyranose. UDP-2,4-bis(acetamido)-2,4,6-trideoxy-beta-L-altropyranose + H2O <=> 2,4-Bis(acetamido)-2,4,6-trideoxy-beta-L-altropyranose + UDP (R09834, EC 3.6.1.57). Catalysed by UDP-2,4-diacetamido-2,4,6-trideoxy-beta-L-altropyranose hydrolase: SJPD1_2795.
5. 2,4-Bis(acetamido)-2,4,6-trideoxy-beta-L-altropyranose => Pseudaminic acid. 2,4-Bis(acetamido)-2,4,6-trideoxy-beta-L-altropyranose + Phosphoenolpyruvate + H2O <=> Pseudaminic acid + Orthophosphate (R09841, EC 2.5.1.97). Catalysed by pseudaminic acid synthase: SJPD1_2797.
6. Pseudaminic acid => CMP-pseudaminic acid. Pseudaminic acid + CTP <=> CMP-pseudaminic acid + Diphosphate (R09843, EC 2.7.7.81). Catalysed by pseudaminic acid cytidylyltransferase: SJPD1_2794.

[ADP-LDmanHep biosynthesis, sedoheptulose-7P => ADP-LDmanHep (module M00064, complete in this genome)]
1. Sedoheptulose 7-phosphate <=> D-glycero-beta-D-manno-Heptose 7-phosphate (R05645, EC 5.3.1.28). Catalysed by D-sedoheptulose 7-phosphate isomerase: SJPD1_2251.
2. D-glycero-beta-D-manno-Heptose 7-phosphate => D-glycero-beta-D-manno-Heptose 1,7-bisphosphate. ATP + D-glycero-beta-D-manno-Heptose 7-phosphate <=> ADP + D-glycero-beta-D-manno-Heptose 1,7-bisphosphate (R05646, EC 2.7.1.167). Catalysed by D-beta-D-heptose 7-phosphate kinase / D-beta-D-heptose 1-phosphate adenosyltransferase: SJPD1_2252.
3. D-glycero-beta-D-manno-Heptose 1,7-bisphosphate => D-glycero-beta-D-manno-Heptose 1-phosphate. D-glycero-beta-D-manno-Heptose 1,7-bisphosphate + H2O <=> D-glycero-beta-D-manno-Heptose 1-phosphate + Orthophosphate (R05647, EC 3.1.3.82). Catalysed by D-glycero-D-manno-heptose 1,7-bisphosphate phosphatase: SJPD1_2254.
4. D-glycero-beta-D-manno-Heptose 1-phosphate => ADP-D-glycero-beta-D-manno-heptose. ATP + D-glycero-beta-D-manno-Heptose 1-phosphate <=> Diphosphate + ADP-D-glycero-beta-D-manno-heptose (R05644, EC 2.7.7.70). Catalysed by D-beta-D-heptose 7-phosphate kinase / D-beta-D-heptose 1-phosphate adenosyltransferase: SJPD1_2252.
5. ADP-D-glycero-beta-D-manno-heptose <=> ADP-L-glycero-beta-D-manno-heptose (R05176, EC 5.1.3.20). Catalysed by ADP-L-glycero-D-manno-heptose 6-epimerase: SJPD1_2253.

[CMP-KDO biosynthesis, ribulose-5P => CMP-KDO (module M00063, complete in this genome)]
1. D-Ribulose 5-phosphate => D-Arabinose 5-phosphate. D-Arabinose 5-phosphate <=> D-Ribulose 5-phosphate (R01530, EC 5.3.1.13). Catalysed by arabinose-5-phosphate isomerase: SJPD1_0097.
2. D-Arabinose 5-phosphate => 3-Deoxy-D-manno-octulosonate 8-phosphate. 3-Deoxy-D-manno-octulosonate 8-phosphate + Orthophosphate <=> Phosphoenolpyruvate + D-Arabinose 5-phosphate + H2O (R03254, EC 2.5.1.55). Catalysed by 2-dehydro-3-deoxyphosphooctonate aldolase (KDO 8-P synthase): SJPD1_2207.
3. 3-Deoxy-D-manno-octulosonate 8-phosphate => 3-Deoxy-D-manno-octulosonate. 3-Deoxy-D-manno-octulosonate 8-phosphate + H2O <=> 3-Deoxy-D-manno-octulosonate + Orthophosphate (R03350, EC 3.1.3.45). Catalysed by 3-deoxy-D-manno-octulosonate 8-phosphate phosphatase (KDO 8-P phosphatase): SJPD1_0814.
4. 3-Deoxy-D-manno-octulosonate => CMP-3-deoxy-D-manno-octulosonate. CTP + 3-Deoxy-D-manno-octulosonate <=> Diphosphate + CMP-3-deoxy-D-manno-octulosonate (R03351, EC 2.7.7.38). Catalysed by 3-deoxy-manno-octulosonate cytidylyltransferase (CMP-KDO synthetase): SJPD1_1714.

[dTDP-L-Rha biosynthesis, Glc-1P => dTDP-L-Rha (module M00793, complete in this genome)]
1. D-Glucose 1-phosphate => dTDP-glucose. dTTP + D-Glucose 1-phosphate <=> Diphosphate + dTDP-glucose (R02328, EC 2.7.7.24). Catalysed by glucose-1-phosphate thymidylyltransferase: SJPD1_2240.
2. dTDP-glucose => dTDP-4-oxo-6-deoxy-D-glucose. dTDP-glucose <=> dTDP-4-oxo-6-deoxy-D-glucose + H2O (R06513, EC 4.2.1.46). Catalysed by dTDP-glucose 4,6-dehydratase: SJPD1_2239.
3. dTDP-4-oxo-6-deoxy-D-glucose <=> dTDP-4-dehydro-beta-L-rhamnose (R06514, EC 5.1.3.13). Catalysed by dTDP-4-dehydrorhamnose 3,5-epimerase: SJPD1_2237.
4. dTDP-4-dehydro-beta-L-rhamnose => dTDP-L-rhamnose. dTDP-L-rhamnose + NADP+ <=> dTDP-4-dehydro-beta-L-rhamnose + NADPH + H+ (R02777, EC 1.1.1.133). Catalysed by dTDP-4-dehydrorhamnose reductase: SJPD1_2236.

[CDP-Abe biosynthesis, Glc-1P => CDP-Abe (module M01030, partly present)]
1. D-Glucose 1-phosphate => CDP-glucose. CTP + D-Glucose 1-phosphate <=> Diphosphate + CDP-glucose (R00956, EC 2.7.7.33). Catalysed by glucose-1-phosphate cytidylyltransferase: SJPD1_2235.
2. CDP-glucose => CDP-4-dehydro-6-deoxy-D-glucose. CDP-glucose <=> CDP-4-dehydro-6-deoxy-D-glucose + H2O (R02426, EC 4.2.1.45). Catalysed by CDP-glucose 4,6-dehydratase: SJPD1_2234.
3. CDP-4-dehydro-6-deoxy-D-glucose => CDP-4-dehydro-3,6-dideoxy-D-glucose. CDP-4-dehydro-3,6-dideoxy-D-glucose + NAD+ + H2O <=> CDP-4-dehydro-6-deoxy-D-glucose + NADH + H+ (R03391, EC 1.17.1.1). Catalysed by CDP-4-dehydro-6-deoxyglucose reductase, E1: SJPD1_2231. Alternatively: CDP-4-dehydro-3,6-dideoxy-D-glucose + NADP+ + H2O <=> CDP-4-dehydro-6-deoxy-D-glucose + NADPH + H+ (R03392, EC 1.17.1.1). Catalysed by CDP-4-dehydro-6-deoxyglucose reductase, E1: SJPD1_2231.
4. CDP-4-dehydro-3,6-dideoxy-D-glucose => CDP-abequose. Reaction R08711. No gene is listed for this step.

[UDP-Glc biosynthesis, Glc => UDP-Glc (module M00549, partly present)]
1. alpha-D-Glucose => alpha-D-Glucose 6-phosphate. Reaction R01786 or R02189. No gene is listed for this step.
2. alpha-D-Glucose 6-phosphate => D-Glucose 1-phosphate. D-Glucose 1-phosphate <=> alpha-D-Glucose 6-phosphate (R00959, EC 5.4.2.2). Catalysed by phosphomannomutase / phosphoglucomutase: SJPD1_2241.
3. D-Glucose 1-phosphate => UDP-glucose. UTP + D-Glucose 1-phosphate <=> Diphosphate + UDP-glucose (R00289, EC 2.7.7.9). Catalysed by UTP--glucose-1-phosphate uridylyltransferase: SJPD1_0077.

[GDP-DDmanHep biosynthesis, sedoheptulose-7P => GDP-DDmanHep (module M01028, partly present)]
1. Sedoheptulose 7-phosphate <=> D-glycero-alpha-D-manno-Heptose 7-phosphate (R09769, EC 5.3.1.28). Catalysed by D-sedoheptulose 7-phosphate isomerase: SJPD1_2251.
2. D-glycero-alpha-D-manno-Heptose 7-phosphate => D-glycero-alpha-D-manno-Heptose 1,7-bisphosphate. Reaction R09770. No gene is listed for this step.
3. D-glycero-alpha-D-manno-Heptose 1,7-bisphosphate => D-glycero-alpha-D-manno-Heptose 1-phosphate. D-glycero-alpha-D-manno-Heptose 1,7-bisphosphate + H2O <=> D-glycero-alpha-D-manno-Heptose 1-phosphate + Orthophosphate (R09771, EC 3.1.3.83). Catalysed by D-glycero-D-manno-heptose 1,7-bisphosphate phosphatase: SJPD1_2254.
4. D-glycero-alpha-D-manno-Heptose 1-phosphate => GDP-D-glycero-alpha-D-manno-heptose. Reaction R09772. No gene is listed for this step.

[Further reactions]
* UDP-2-acetamido-2-deoxy-alpha-D-ribo-hex-3-uluronate => UDP-2-acetamido-3-amino-2,3-dideoxy-alpha-D-glucuronate. UDP-2-acetamido-2-deoxy-alpha-D-ribo-hex-3-uluronate + L-Glutamate <=> UDP-2-acetamido-3-amino-2,3-dideoxy-alpha-D-glucuronate + 2-Oxoglutarate (R10141, EC 2.6.1.98). Catalysed by UDP-2-acetamido-2-deoxy-ribo-hexuluronate aminotransferase: SJPD1_2062.
* D-Mannose 6-phosphate <=> D-Mannose 1-phosphate (R01818, EC 5.4.2.8). Catalysed by phosphomannomutase / phosphoglucomutase: SJPD1_2241.
* dTDP-4-oxo-6-deoxy-D-glucose => dTDP-4-amino-4,6-dideoxy-D-galactose. dTDP-4-amino-4,6-dideoxy-D-galactose + 2-Oxoglutarate <=> dTDP-4-oxo-6-deoxy-D-glucose + L-Glutamate (R04438, EC 2.6.1.59). Catalysed by dTDP-4-amino-4,6-dideoxygalactose transaminase: SJPD1_0353.
* alpha-D-Glucose 6-phosphate <=> D-Fructose 6-phosphate (R13199, EC 5.3.1.9). Catalysed by glucose-6-phosphate isomerase: SJPD1_1398.

[Modules complete in this genome]
* CMP-KDO biosynthesis, ribulose-5P => CMP-KDO (M00063)
* ADP-LDmanHep biosynthesis, sedoheptulose-7P => ADP-LDmanHep (M00064)
* dTDP-L-Rha biosynthesis, Glc-1P => dTDP-L-Rha (M00793)
* UDP-GlcNAc biosynthesis, prokaryotes, Fru-6P => UDP-GlcNAc (M00909)
* UDP-MurNAc biosynthesis, Fru-6P => UDP-MurNAc (M00995)
* CMP-Pse5Ac7Ac biosynthesis, UDP-GlcNAc => CMP-Pse5Ac7Ac (M01007)
